L_lactis_NZ9000 (DriesClose/Validation-PaRMMoSaHN): menaquinol-7 biosynthesis
Organism: an organism or community that the file does not name
3 reactions and 1 gene.

1. rxn04674, EC 2.1.1.163
   S-Adenosyl-L-methionine + Demethylphylloquinone → H+ + S-Adenosyl-homocysteine + Vitamin K1  (cytosol)
   Genes: KDHFCO_03975

2. S-adenosylmethione:2-demthylmenaquinole methyltransferase (menaquinone 8), EC 2.1.1.163
   S-Adenosyl-L-methionine + 2-Demethylmenaquinol 8 → H+ + S-Adenosyl-homocysteine + Menaquinol 8  (cytosol)
   Genes: KDHFCO_03975

3. RXN-9220, EC 2.1.1.163
   S-Adenosyl-L-methionine + 2-[(2E,6E,10E,14E,18E)-3,7,11,15,19,23-hexamethyltetracosa-2,6,10,14,18,22-hexaen-1-yl]naphthalene-1,4-diol → H+ + S-Adenosyl-homocysteine + Menaquinol6  (cytosol)
   Genes: KDHFCO_03975